Path2Models BMID000000141485: Biosynthesis of unsaturated fatty acids
Organism: Rickettsia typhi str. B9991CWPP
9 reactions and 6 genes.
The model assigns no subsystems; reactions are grouped by the KEGG pathway of their KEGG reaction, so a group may be only a fragment of its pathway. Arrows are two-way because the pipeline did not curate directions.

1. R07765, EC 1.3.1.93
   H(+) + NADH(2-) + (2E)-Octadecenoyl-[acp] <=> Octadecanoyl-[acyl-carrier protein] + NAD(+)  (intracellular)
   Genes: RTB9991CWPP_01735

2. Acyl-[acyl-carrier-protein],hydrogen-donor:oxygen oxidoreductase, EC 1.14.19.2
   Oleoyl-[acyl-carrier protein] + 2 H2O + an oxidized electron acceptor <=> Octadecanoyl-[acyl-carrier protein] + AH2 + dioxygen  (intracellular)
   Genes: RTB9991CWPP_00450

3. steroyl-CoA,hydrogen-donor:oxygen oxidoreductase, EC 1.14.19.1
   2 H(+) + 2 ferrocytochrome b5 + stearoyl-CoA(4-) + dioxygen <=> 2 ferricytochrome b5 + 2 H2O + oleoyl-CoA(4-)  (intracellular)
   Genes: RTB9991CWPP_00450

4. R07764, EC 4.2.1.134
   H2O + (2E)-Octadecenoyl-[acp] <=> 3-Hydroxyoctadecanoyl-[acp]  (intracellular)
   Genes: RTB9991CWPP_00035

5. R07763, EC 1.1.1.100
   H(+) + 3-Oxostearoyl-[acp] + NADPH <=> 3-Hydroxyoctadecanoyl-[acp] + NADP(+)  (intracellular)
   Genes: RTB9991CWPP_03600

6. R07759, EC 1.1.1.-, 1.1.1.211, 1.1.1.330
   H(+) + 3-oxooctadecanoyl-CoA(4-) + NADPH <=> 3-hydroxyoctadecanoyl-CoA(4-) + NADP(+)  (intracellular)
   Genes: RTB9991CWPP_03600

7. R07762, EC 2.3.1.179, 2.3.1.199, 2.3.1.41
   CO(2) + 3-Oxostearoyl-[acp] + holo-[acyl-carrier protein] <=> carboxyacetyl-[acyl-carrier protein] + palmitoyl-[acyl-carrier protein]  (intracellular)
   Genes: RTB9991CWPP_03610

8. R07951, EC 4.2.1.-
   H2O + (2E,6Z,9Z,12Z,15Z,18Z)-Tetracosahexa-2,6,9,12,15,18-enoyl-CoA <=> (6Z,9Z,12Z,15Z,18Z)-3-Hydroxytetracosapenta-6,9,12,15,18-enoyl-CoA  (intracellular)
   Genes: RTB9991CWPP_02640

9. R07935, EC 4.2.1.-, 4.2.1.74
   H2O + (2E,6Z,9Z,12Z,15Z,18Z,21Z)-Tetracosahepta-2,6,9,12,15,18,21-enoyl- CoA <=> (6Z,9Z,12Z,15Z,18Z,21Z)-3-Hydroxytetracosahexa-6,9,12,15,18,21- enoyl-CoA  (intracellular)
   Genes: RTB9991CWPP_02640

Genes: RTB9991CWPP_01735, RTB9991CWPP_00035, RTB9991CWPP_03610, RTB9991CWPP_03600, RTB9991CWPP_02640, RTB9991CWPP_00450